Nucleotide interconversion in Streptococcus mutans N34
Subsystem of AGORA2 Streptococcus mutans N34, a genome-scale metabolic model of Streptococcus mutans N34, version 2.01. It holds 54 reactions and 44 genes.

reaction | equation | compartment | EC | gene rule | PMID
ADK1: Adenylate Kinase | AMP + ATP <-> 2 ADP | cytosol | 2.7.4.3 | 857131.3.1683_17.peg | -
ADK10: adenylate kinase (dTTP) | AMP + dTTP <-> ADP + dTDP | cytosol | - | 857131.3.1683_17.peg | -
ADK3: Adentylate Kinase (GTP) | AMP + GTP <-> ADP + GDP | cytosol | 2.7.4.10, 2.7.4.4 | 857131.3.1683_17.peg | -
ADNCYC: Adenylate Cyclase | ATP -> 3,5-cyclic AMP(1-) + Diphosphate | cytosol | 4.6.1.1 | (SMU66_RS03805 or WP_002266008.1) or (WP_002266008.1 or SMU66_RS03805) | -
ADPRDP: ADPribose Diphosphatase | ADPribose + H2O -> AMP + 2 H+ + alpha-D-Ribose 5-phosphate | cytosol | 3.6.1.13 | SMU66_RS06165 or WP_002263556.1 or SMU66_RS04875 | -
ADSS: Adenylosuccinate Synthase | L-aspartate + GTP + IMP -> N6-(1,2-Dicarboxyethyl)-AMP + GDP + 2 H+ + phosphate | cytosol | 6.3.4.4 | 857131.3.1166.peg | -
BPNT: 3, 5-Bisphosphate Nucleotidase | H2O + adenosine 3,5-bismonophosphate(4-) -> AMP + phosphate | cytosol | 3.1.3.7, 3.1.3.97 | - | -
CTPS1: CTP Synthase (NH3) | ATP + Ammonium + UTP -> ADP + CTP + 2 H+ + phosphate | cytosol | 6.3.4.2 | SMU66_RS09175 or (WP_002264885.1 or SMU66_RS06890) | -
ADK5: adenylate kinase (CTP) | AMP + CTP <-> ADP + CDP | cytosol | - | 857131.3.1683_17.peg | -
CYTK1: Cytidylate Kinase (CMP) | ATP + CMP <-> ADP + CDP | cytosol | 2.7.4.14, 2.7.4.25 | SMU66_RS06520 or WP_019802658.1 | -
RNDR3: Ribonucleoside-Diphosphate Reductase (CDP) | CDP + Reduced thioredoxin -> dCDP + H2O + Oxidized thioredoxin | cytosol | 1.17.4.1 | SMU66_RS02065 and SMU66_RS00795 and SMU66_RS02060 | -
ADK8: adenylate kinase (dCTP) | AMP + dCTP <-> ADP + dCDP | cytosol | - | 857131.3.1683_17.peg | -
CYTK2: Cytidylate Kinase (dCMP) | ATP + dCMP <-> ADP + dCDP | cytosol | 2.7.4.13, 2.7.4.14, 2.7.4.25 | WP_019802658.1 or SMU66_RS06520 | -
RNTR3: ribonucleoside-triphosphate reductase (CTP) | CTP + Reduced thioredoxin -> dCTP + H2O + Oxidized thioredoxin | cytosol | 1.17.4.2 | SMU66_RS04485 | -
CYTDK1: ATPcytidine 5-Phosphotransferase | ATP + Cytidine -> ADP + CMP + H+ | cytosol | 2.7.1.213, 2.7.1.48 | SMU66_RS04975 or WP_002262709.1 | -
CYTDK2: cytidine kinase (GTP) | Cytidine + GTP -> CMP + GDP + H+ | cytosol | 2.7.1.213, 2.7.1.48 | SMU66_RS04975 or WP_002262709.1 | -
CYTDK3: ITPcytidine 5-phosphotransferase | Cytidine + ITP(3-) -> CMP + H+ + IDP(3-) | cytosol | 2.7.4.14 | SMU66_RS06520 or WP_019802658.1 | -
CYTDK4: UTPcytidine 5-phosphotransferase | Cytidine + UTP -> CMP + H+ + UDP | cytosol | 2.7.1.48 | SMU66_RS04975 or WP_002262709.1 | -
DGK1: Deoxyguanylate Kinase (dGMP:ATP) | ATP + dGMP <-> ADP + dGDP | cytosol | 2.7.4.12, 2.7.4.13, 2.7.4.8 | (SMU66_RS07815 or WP_002284352.1) or (WP_002284352.1 or SMU66_RS07815) | -
ADK9: adenylate kinase (dGTP) | AMP + dGTP <-> ADP + dGDP | cytosol | - | 857131.3.1683_17.peg | -
DURIK1: Deoxyuridine Kinase (ATP:Deoxyuridine) | ATP + Deoxyuridine -> ADP + dUMP + H+ | cytosol | 2.7.1.145, 2.7.1.21 | SMU66_RS03975 or I6L88_RS03990 | -
TMDS: Thymidylate Synthase | dUMP + 5,10-Methylenetetrahydrofolate -> 7,8-Dihydrofolate + dTMP | cytosol | 2.1.1.45 | 857131.3.141_20.peg | -
DTMPK: DTMP Kinase | ATP + dTMP -> ADP + dTDP | cytosol | 2.7.4.12, 2.7.4.13, 2.7.4.9 | SMU66_RS04670 or tmk | -
URIDK3: ATP:dUMP Phosphotransferase | ATP + dUMP <-> ADP + dUDP | cytosol | 3.2.1.18 | (WP_002284352.1 or SMU66_RS07815) or tmk | -
ADK11: adenylate kinase (dUTP) | AMP + dUTP <-> ADP + dUDP | cytosol | - | 857131.3.1683_17.peg | -
DURIPP: Deoxyuridine Phosphorylase | Deoxyuridine + phosphate <-> 2-Deoxy-D-ribose 1-phosphate + uracil | cytosol | 2.4.2.1, 2.4.2.2, 2.4.2.3, 2.4.2.4 | (SMU66_RS08465 or SMU66_RS08475) or (WP_002284418.1 or SMU66_RS07300) or (WP_002265629.1 or WP_002284288.1 or WP_002284289.1) | -
IMPD: IMP Dehydrogenase | H2O + IMP + NAD+ -> H+ + NADH + Xanthosine 5-phosphate | cytosol | 1.1.1.205 | 857131.3.1121_19.peg | -
GMPS2: GMP Synthase | ATP + L-glutamine + H2O + Xanthosine 5-phosphate -> AMP + L-glutamate + GMP + 2 H+ + Diphosphate | cytosol | 6.3.5.2 | 857131.3.718_17.peg | -
GK1: Guanylate Kinase (GMP:ATP) | ATP + GMP <-> ADP + GDP | cytosol | 2.7.4.8 | (SMU66_RS07815 or WP_002284352.1) or (WP_002284352.1 or SMU66_RS07815) | -
GK2: guanylate kinase (GMPdATP) | dATP + GMP <-> dADP + GDP | cytosol | 2.7.4.8 | SMU66_RS07815 or WP_002284352.1 | -
ADK7: adenylate kinase (dATP) | AMP + dATP <-> ADP + dADP | cytosol | - | 857131.3.1683_17.peg | -
r0345: ATP:AMP Phosphotransferase Ec:2.7.4.11 | ATP + dAMP(2-) <-> ADP + dADP | cytosol | 2.7.4.11 | SMU66_RS01160 or WP_002265067.1 | -
NTD9: 5-Nucleotidase (GMP) | GMP + H2O -> Guanosine + phosphate | cytosol | 3.1.3.5 | SMU66_RS07900 | -
r1384: Guanosine Aminohydrolase | Guanosine + H2O + H+ <-> Ammonium + xanthosine | cytosol | 3.5.4.15 | WP_002284309.1 or SMU66_RS08300 | -
PUNP7: Purine-Nucleoside Phosphorylase (Xanthosine) | phosphate + xanthosine <-> alpha-D-Ribose 1-phosphate + Xanthine | cytosol | 2.4.2.-, 2.4.2.1 | (SMU66_RS08465 or SMU66_RS08475) or (WP_002284289.1 or WP_002284288.1 or WP_002265629.1) | -
PUNP1: Purine-Nucleoside Phosphorylase (Adenosine) | Adenosine + phosphate <-> Adenine + alpha-D-Ribose 1-phosphate | cytosol | 2.4.2.1 | (SMU66_RS08475 or SMU66_RS08465) or (WP_002284289.1 or WP_002284288.1 or WP_002265629.1) | -
NTD10: 5-Nucleotidase (XMP) | H2O + Xanthosine 5-phosphate -> phosphate + xanthosine | cytosol | 3.1.3.5 | SMU66_RS07900 | -
NPPH: ATP:nucleoside-phosphate phosphotransferase | ATP + Nucleoside phosphate <-> ADP + Nucleoside diphosphate | cytosol | - | WP_002284352.1 or SMU66_RS07815 | -
NTD6: 5-Nucleotidase (dAMP) | dAMP(2-) + H2O -> 2-deoxyadenosine + phosphate | cytosol | 3.1.3.5, 3.1.3.89 | SMU66_RS07900 | -
DADA: Deoxyadenosine Deaminase | 2-deoxyadenosine + H2O + H+ -> Deoxyinosine + Ammonium | cytosol | 3.5.4.4 | WP_002284890.1 or SMU66_RS01315 | -
NTD7: 5-Nucleotidase (AMP) | AMP + H2O -> Adenosine + phosphate | cytosol | 3.1.3.5 | SMU66_RS07900 | -
ADNK1: Adenosine Kinase | Adenosine + ATP -> ADP + AMP + H+ | cytosol | 2.7.1.20, 2.7.1.74 | coaE or SMU66_RS04185 | -
NTD8: 5-Nucleotidase (dGMP) | dGMP + H2O -> Deoxyguanosine + phosphate | cytosol | 3.1.3.5, 3.1.3.89 | SMU66_RS07900 | -
RNDR1: Ribonucleoside-Diphosphate Reductase (ADP) | ADP + Reduced thioredoxin -> dADP + H2O + Oxidized thioredoxin | cytosol | 1.17.4.1 | SMU66_RS02060 and SMU66_RS02065 and SMU66_RS00795 | -
RNDR2: Ribonucleoside-Diphosphate Reductase (GDP) | GDP + Reduced thioredoxin -> dGDP + H2O + Oxidized thioredoxin | cytosol | 1.17.4.1 | SMU66_RS02060 and SMU66_RS00795 and SMU66_RS02065 | -
RNDR4: Ribonucleoside-Diphosphate Reductase (UDP) | Reduced thioredoxin + UDP -> dUDP + H2O + Oxidized thioredoxin | cytosol | 1.17.4.1 | SMU66_RS02060 and SMU66_RS00795 and SMU66_RS02065 | -
RNTR1: ribonucleoside-triphosphate reductase (ATP) | ATP + Reduced thioredoxin -> dATP + H2O + Oxidized thioredoxin | cytosol | 1.17.4.2 | SMU66_RS04485 | -
RNTR2: ribonucleoside-triphosphate reductase (GTP) | GTP + Reduced thioredoxin -> dGTP + H2O + Oxidized thioredoxin | cytosol | 1.17.4.2 | SMU66_RS04485 | -
NTPTP1: Nucleoside triphosphate tripolyhydrolase | dGTP + H2O -> Deoxyguanosine + triphosphate(5-) | cytosol | 3.1.5.1 | SMU66_RS06635 | -
ADK2: adenylate kinase (Inorganic triphosphate) | AMP + triphosphate(5-) <-> ADP + Diphosphate | cytosol | 2.7.4.3 | WP_002265067.1 or SMU66_RS01160 | -
RNTR4: ribonucleoside-triphosphate reductase (UTP) | Reduced thioredoxin + UTP -> dUTP + H2O + Oxidized thioredoxin | cytosol | 1.17.4.2 | SMU66_RS04485 | -
TMDK1: Thymidine Kinase (ATP:Thymidine) | ATP + Thymidine -> ADP + dTMP + H+ | cytosol | 2.7.1.145, 2.7.1.21 | SMU66_RS03975 or I6L88_RS03990 | -
UMPK: UMP Kinase | ATP + UMP <-> ADP + UDP | cytosol | 2.7.4.14, 2.7.4.22, 2.7.4.4 | (WP_002265067.1 or SMU66_RS01160) or (WP_002284352.1 or SMU66_RS07815) | -
UTPATPT: Uridine triphosphate:AMP phosphotransferase | AMP + UTP <-> ADP + UDP | cytosol | 2.7.4.10 | 857131.3.1683_17.peg | -

Genes: 857131.3.1683_17.peg, WP_002265067.1, SMU66_RS01160, SMU66_RS03805, WP_002266008.1, coaE, SMU66_RS04185, SMU66_RS06165, WP_002263556.1, SMU66_RS04875, 857131.3.1166.peg, SMU66_RS09175, WP_002264885.1, SMU66_RS06890, SMU66_RS04975, WP_002262709.1, SMU66_RS06520, WP_019802658.1, WP_002284890.1, SMU66_RS01315, SMU66_RS07815, WP_002284352.1, SMU66_RS04670, tmk, SMU66_RS03975, I6L88_RS03990, SMU66_RS08465, SMU66_RS08475, WP_002284418.1, SMU66_RS07300, WP_002265629.1, WP_002284288.1, WP_002284289.1, 857131.3.718_17.peg, 857131.3.1121_19.peg, SMU66_RS07900, SMU66_RS06635, SMU66_RS02060, SMU66_RS02065, SMU66_RS00795, SMU66_RS04485, 857131.3.141_20.peg, WP_002284309.1, SMU66_RS08300